A KEGG organism pathway
Organism: Blattabacterium sp. (Blattella germanica) Bge (Prokaryotes > Bacteria > Bacteroidota > Blattabacterium)
Derived from the reference map by orthology, which does not show that the pathway is active here.

Reaction sequence 1
Step 1: 3-Methyl-2-oxobutanoic acid + Acetyl-CoA => alpha-Isopropylmalate. alpha-Isopropylmalate + CoA <=> Acetyl-CoA + 3-Methyl-2-oxobutanoic acid + H2O (R01213, EC 2.3.3.13). Catalysed by 2-isopropylmalate synthase: leuA (BLBBGE_067).
Step 2: alpha-Isopropylmalate <=> (2R,3S)-3-Isopropylmalate. alpha-Isopropylmalate <=> 2-Isopropylmaleate + H2O (R03968, EC 4.2.1.33). Catalysed by 3-isopropylmalate/(R)-2-methylmalate dehydratase large subunit: leuB (BLBBGE_068); 3-isopropylmalate/(R)-2-methylmalate dehydratase small subunit: leuC (BLBBGE_069). Then: (2R,3S)-3-Isopropylmalate <=> 2-Isopropylmaleate + H2O (R04001, EC 4.2.1.33). Catalysed by 3-isopropylmalate/(R)-2-methylmalate dehydratase large subunit: leuB; 3-isopropylmalate/(R)-2-methylmalate dehydratase small subunit: leuC.
Step 3: (2R,3S)-3-Isopropylmalate => 4-Methyl-2-oxopentanoate. (2R,3S)-3-Isopropylmalate + NAD+ <=> (2S)-2-Isopropyl-3-oxosuccinate + NADH + H+ (R04426, EC 1.1.1.85). Catalysed by 3-isopropylmalate dehydrogenase: leuD (BLBBGE_070). Then: 4-Methyl-2-oxopentanoate + CO2 <=> (2S)-2-Isopropyl-3-oxosuccinate (R01652). Non-enzymatic.

Reaction sequence 2
Step 1: Pyruvate => (S)-2-Acetolactate. (S)-2-Acetolactate + CO2 <=> 2 Pyruvate (R00226, EC 2.2.1.6). Catalysed by acetolactate synthase I/II/III large subunit: BLBBGE_556.
Step 2: (S)-2-Acetolactate <=> 3-Hydroxy-3-methyl-2-oxobutanoic acid (R05071, EC 1.1.1.86). Catalysed by ketol-acid reductoisomerase: ilvC (BLBBGE_554).
Step 3: 3-Hydroxy-3-methyl-2-oxobutanoic acid <=> (R)-2,3-Dihydroxy-3-methylbutanoate. (R)-2,3-Dihydroxy-3-methylbutanoate + NADP+ <=> 3-Hydroxy-3-methyl-2-oxobutanoic acid + NADPH + H+ (R04440, EC 1.1.1.86). Catalysed by ketol-acid reductoisomerase: ilvC.
  Alternative to steps 2-3: (S)-2-Acetolactate => (R)-2,3-Dihydroxy-3-methylbutanoate. (R)-2,3-Dihydroxy-3-methylbutanoate + NADP+ <=> (S)-2-Acetolactate + NADPH + H+ (R04439, EC 1.1.1.86). Catalysed by ketol-acid reductoisomerase: ilvC.
Step 4: (R)-2,3-Dihydroxy-3-methylbutanoate => 3-Methyl-2-oxobutanoic acid. (R)-2,3-Dihydroxy-3-methylbutanoate <=> 3-Methyl-2-oxobutanoic acid + H2O (R04441, EC 4.2.1.9). Catalysed by dihydroxy-acid dehydratase: ilvD (BLBBGE_557).
Step 5: 3-Methyl-2-oxobutanoic acid => L-Valine. L-Valine + 2-Oxoglutarate <=> 3-Methyl-2-oxobutanoic acid + L-Glutamate (R01214, EC 2.6.1.42). Catalysed by branched-chain amino acid aminotransferase: ilvE (BLBBGE_455).
Step 6: New starting compound: 2-Oxobutanoate => (S)-2-Aceto-2-hydroxybutanoate. Pyruvate + 2-Oxobutanoate <=> (S)-2-Aceto-2-hydroxybutanoate + CO2 (R08648, EC 2.2.1.6). Catalysed by acetolactate synthase I/II/III large subunit: BLBBGE_556.
Step 7: (S)-2-Aceto-2-hydroxybutanoate <=> (R)-3-Hydroxy-3-methyl-2-oxopentanoate (R05069, EC 1.1.1.86). Catalysed by ketol-acid reductoisomerase: ilvC.
Step 8: (R)-3-Hydroxy-3-methyl-2-oxopentanoate <=> (R)-2,3-Dihydroxy-3-methylpentanoate. (R)-2,3-Dihydroxy-3-methylpentanoate + NADP+ <=> (R)-3-Hydroxy-3-methyl-2-oxopentanoate + NADPH + H+ (R05068, EC 1.1.1.86). Catalysed by ketol-acid reductoisomerase: ilvC.
Step 9: (R)-2,3-Dihydroxy-3-methylpentanoate => (S)-3-Methyl-2-oxopentanoic acid. (R)-2,3-Dihydroxy-3-methylpentanoate <=> (S)-3-Methyl-2-oxopentanoic acid + H2O (R05070, EC 4.2.1.9). Catalysed by dihydroxy-acid dehydratase: ilvD.
Step 10: (S)-3-Methyl-2-oxopentanoic acid => L-Isoleucine. L-Isoleucine + 2-Oxoglutarate <=> (S)-3-Methyl-2-oxopentanoic acid + L-Glutamate (R02199, EC 2.6.1.42). Catalysed by branched-chain amino acid aminotransferase: ilvE.

Reaction sequence 3 (genes listed for only part of it)
Step 1: Pyruvate => (R)-2-Methylmalate. Reaction R07399. No gene is listed for this step.
Step 2: (R)-2-Methylmalate => 2-Methylmaleate. (R)-2-Methylmalate <=> 2-Methylmaleate + H2O (R03896, EC 4.2.1.35). Catalysed by 3-isopropylmalate/(R)-2-methylmalate dehydratase large subunit: leuB; 3-isopropylmalate/(R)-2-methylmalate dehydratase small subunit: leuC.
Step 3: 2-Methylmaleate => D-erythro-3-Methylmalate. 2-Methylmaleate + H2O <=> D-erythro-3-Methylmalate (R03898, EC 4.2.1.35). Catalysed by 3-isopropylmalate/(R)-2-methylmalate dehydratase large subunit: leuB; 3-isopropylmalate/(R)-2-methylmalate dehydratase small subunit: leuC.
Step 4: D-erythro-3-Methylmalate => 2-Oxobutanoate. 2-Oxobutanoate + CO2 + NADH + H+ <=> D-erythro-3-Methylmalate + NAD+ (R00994, EC 1.1.1.85). Catalysed by 3-isopropylmalate dehydrogenase: leuD.

Further reactions
  L-Threonine => 2-Oxobutanoate. L-Threonine <=> 2-Oxobutanoate + Ammonia (R00996, EC 4.3.1.19). Catalysed by threonine dehydratase: ilvA (BLBBGE_553).
  L-Leucine <=> 4-Methyl-2-oxopentanoate. L-Leucine + 2-Oxoglutarate <=> 4-Methyl-2-oxopentanoate + L-Glutamate (R01090, EC 2.6.1.42). Catalysed by branched-chain amino acid aminotransferase: ilvE.

The pathway described above: Valine, leucine and isoleucine biosynthesis - Blattabacterium sp. (Blattella germanica) Bge
KEGG pathway bbl00290
Class: Metabolism > Amino acid metabolism

Modules complete in this genome
  Leucine biosynthesis, 2-oxoisovalerate => 2-oxoisocaproate (M00432)
